AGORA2 Haemophilus influenzae PittAA: Alanine and aspartate metabolism
Organism: Haemophilus influenzae PittAA
7 reactions and 8 genes.
Reactions are grouped by the subsystem they have in other AGORA2 strains.

1. Alanine Racemase, EC 5.1.1.1
   L-alanine ⇌ D-alanine  (cytoplasm)
   Genes: 374928.4.1664.peg

2. D-alanine--D-alanine ligase (EC 6.3.2.4)
   2 D-alanine + ATP → ADP + D-Alanyl-D-alanine + H+ + phosphate  (cytoplasm)

3. Argininosuccinate Synthase, EC 6.3.4.5
   L-aspartate + ATP + L-citrulline → AMP + N(omega)-(L-Arginino)succinate + H+ + Diphosphate  (cytoplasm)
   Genes: 374928.4.1380_23.peg

4. Argininosuccinate Lyase, EC 4.3.2.1
   N(omega)-(L-Arginino)succinate ⇌ L-arginine + Fumarate  (cytoplasm)
   Genes: 374928.4.1614_25.peg or 374928.4.749_26.peg

5. asparagine synthetase, EC 6.3.1.1
   L-aspartate + ATP + Ammonium → AMP + L-asparagine + H+ + Diphosphate  (cytoplasm)
   Genes: 374928.4.1313.peg

6. L-aspartase, EC 4.3.1.1
   L-aspartate → Fumarate + Ammonium  (cytoplasm)
   Genes: CGSHIAA_RS02905

7. Aspartate Transaminase, EC 2.6.1.1
   2-Oxoglutarate + L-aspartate ⇌ L-glutamate + Oxaloacetate  (cytoplasm)
   Genes: 374928.4.1065.peg or 374928.4.1811.peg

Genes: 374928.4.1664.peg, 374928.4.1614_25.peg, 374928.4.749_26.peg, 374928.4.1380_23.peg, 374928.4.1313.peg, CGSHIAA_RS02905, 374928.4.1065.peg, 374928.4.1811.peg